Cardiolipin Biosynthesis CL(18:4(6Z,9Z,12Z,15Z)/18:4(6Z,9Z,12Z,15Z)/20:3(11Z,14Z,17Z)/18:0) (SMP0220137)

Organism: Homo sapiens
Category: Metabolite Pathway / Metabolic

Reactions among these elements
1. Dihydroxyacetone phosphate + NADH => Glycerol 3-phosphate + NAD; catalyst: Glycerol-3-phosphate dehydrogenase [NAD(+)], cytoplasmic (GPD1)
2. Stearidonoyl-CoA + Glycerol 3-phosphate => Coenzyme A + LysoPA(18:4(6Z,9Z,12Z,15Z)/0:0); catalyst: Glycerol-3-phosphate acyltransferase (GPAM)
3. LysoPA(18:4(6Z,9Z,12Z,15Z)/0:0) + Stearidonoyl-CoA => Coenzyme A + PA(18:4(6Z,9Z,12Z,15Z)/18:4(6Z,9Z,12Z,15Z)); catalyst: 1-Acyl-sn-glycerol-3-phosphate acyltransferase epsilon

Proteins
Glycerol-3-phosphate dehydrogenase [NAD(+)], cytoplasmic (GPD1, P21695); 1-Acyl-sn-glycerol-3-phosphate acyltransferase epsilon (AGPAT5, Q9NUQ2); Phosphatidate cytidylyltransferase 2 (CDS2, O95674); CDP-diacylglycerol--glycerol-3-phosphate 3-phosphatidyltransferase, mitochondrial (PGS1, Q32NB8); Phosphatidylglycerophosphatase and protein-tyrosine phosphatase 1 (PTPMT1, Q8WUK0); Cardiolipin synthase (CRLS1, Q9UJA2); Glycerol-3-phosphate acyltransferase

Genes in the diagram
GPAM

Metabolites
Coenzyme A; Cytidine monophosphate; Cytidine triphosphate; Dihydroxyacetone phosphate; Glycerol 3-phosphate; Hydrogen Ion; LysoPA(18:4(6Z,9Z,12Z,15Z)/0:0); NAD; NADH; PA(18:4(6Z,9Z,12Z,15Z)/18:4(6Z,9Z,12Z,15Z)); PG(16:0/16:0); Phosphate; Pyrophosphate; Stearidonoyl-CoA; Water

Summary
Cardiolipin (CL) is an important component of the inner mitochondrial membrane where it constitutes about 20% of the total lipid composition. It is essential for the optimal function of numerous enzymes that are involved in mitochondrial energy metabolism (Wikipedia). Cardiolipin biosynthesis occurs mainly in the mitochondria, but there also exists an alternative synthesis route for CDP-diacylglycerol that takes place in the endoplasmic reticulum. This second route may supplement this pathway. All membrane-localized enzymes are coloured dark green in the image. First, dihydroxyacetone phosphate (or glycerone phosphate) from glycolysis is used by the cytosolic enzyme glycerol-3-phosphate dehydrogenase [NAD(+)] to synthesize sn-glycerol 3-phosphate. Second, the mitochondrial outer membrane enzyme glycerol-3-phosphate acyltransferase esterifies an acyl-group to the sn-1 position of sn-glycerol 3-phosphate to form 1-acyl-sn-glycerol 3-phosphate (lysophosphatidic acid or LPA). Third, the enzyme 1-acyl-sn-glycerol-3-phosphate acyltransferase converts LPA into phosphatidic acid (PA or 1,2-diacyl-sn-glycerol 3-phosphate) by esterifying an acyl-group to the sn-2 position of the glycerol backbone. PA is then transferred to the inner mitochondrial membrane to continue cardiolipin synthesis. Fourth, magnesium-dependent phosphatidate cytidylyltransferase catalyzes the conversion of PA into CDP-diacylglycerol. Fifth, CDP-diacylglycerol--glycerol-3-phosphate 3-phosphatidyltransferase synthesizes phosphatidylglycerophosphate (PGP). Sixth, phosphatidylglycerophosphatase and protein-tyrosine phosphatase dephosphorylates PGP to form phosphatidylglycerol (PG). Last, cardiolipin synthase catalyzes the synthesis of cardiolipin by transferring a phosphatidyl group from a second CDP-diacylglycerol to PG. It requires a divalent metal cation cofactor.

References
PMID 16678169, PMID 21173190, PMID 22409430, PMID 18238778, PMID 16460752, PMID 24549054, PMID 7772607, PMID 14702039, PMID 17974005